Valine, leucine and isoleucine degradation in Clostridium sp. D5
Subsystem of 556261.0 (lanl/friendlyNets), a genome-scale metabolic model of Clostridium sp. D5. It holds 5 reactions and 5 genes.
The model file names no subsystems; reactions are grouped by the subsystem or pathway that their identifiers have in BiGG, VMH, KEGG or MetaCyc, so a group may be only a fragment of its pathway.

- ATP + Propionyl-CoA + H2CO3 => D-methylmalonyl-CoA + ADP + Phosphate + H+ in the cytosol. Propanoyl-CoA:carbon-dioxide ligase (ADP-forming) (EC 6.4.1.3), encoded by EGB92348.1.
- L-Isoleucine + 2-Oxoglutarate <=> 3MOP + L-Glutamate in the cytosol. L-Isoleucine:2-oxoglutarate aminotransferase (EC 2.6.1.42), encoded by EGB94805.1.
- L-Valine + 2-Oxoglutarate <=> L-Glutamate + 3-Methyl-2-oxobutanoate in the cytosol. L-Valine:2-oxoglutarate aminotransferase (EC 2.6.1.42, 2.6.1.6), encoded by EGB94805.1.
- 2-Oxoglutarate + L-Leucine <=> 4MOP + L-Glutamate in the cytosol. L-Leucine:2-oxoglutarate aminotransferase (EC 2.6.1.42, 2.6.1.6, 2.6.1.67), encoded by EGB94805.1.
- Acetyl-CoA + Propionyl-CoA <=> 2-Methylacetoacetyl-CoA + CoA in the cytosol. acetyl-CoA:propanoyl-CoA 2-C-acetyltransferase (EC 2.3.1.16, 2.3.1.9), encoded by EGB92785.1 or EGB93541.1 or EGB92864.1.